# Biosynthesis of secondary metabolites - Sinorhizobium meliloti Rm41 (part 3 of 3)
KEGG pathway smi01110
Organism: Sinorhizobium meliloti Rm41 (Prokaryotes > Bacteria > Alphaproteobacteria > Sinorhizobium)
The steps and any description are KEGG's general ones. This genome's genes are matched to them by orthology.

## Further reactions
sn-Glycerol 3-phosphate <=> Glycerone phosphate. sn-Glycerol 3-phosphate + FAD <=> Glycerone phosphate + FADH2 (R00848, EC 1.1.5.3). Catalysed by glycerol-3-phosphate dehydrogenase: glpD3 (BN406_02871), BN406_03680, BN406_06184, BN406_06658.
sn-Glycerol 3-phosphate <=> 1-Acyl-sn-glycerol 3-phosphate. Acyl phosphate + sn-Glycerol 3-phosphate <=> 1-Acyl-sn-glycerol 3-phosphate + Orthophosphate (R12241, EC 2.3.1.275). Catalysed by acyl phosphate:glycerol-3-phosphate acyltransferase: BN406_01036.
D-Ribulose 5-phosphate <=> D-Xylulose 5-phosphate (R01529, EC 5.1.3.1). Catalysed by ribulose-phosphate 3-epimerase: cbbE (BN406_01497), cbbE (BN406_06468).
2-Polyprenyl-6-methoxyphenol <=> 2-Polyprenyl-6-methoxy-1,4-benzoquinone. 2-Polyprenyl-6-methoxyphenol + Oxygen <=> 2-Polyprenyl-6-methoxy-1,4-benzoquinone + H2O (R08773, EC 1.14.13.-). Catalysed by 2-octaprenyl-6-methoxyphenol hydroxylase: BN406_01425, ubiH.
2-Polyprenyl-6-methoxy-1,4-benzoquinone <=> 2-Polyprenyl-3-methyl-6-methoxy-1,4-benzoquinone. 2-Polyprenyl-6-methoxy-1,4-benzoquinone + S-Adenosyl-L-methionine <=> 2-Polyprenyl-3-methyl-6-methoxy-1,4-benzoquinone + S-Adenosyl-L-homocysteine (R08774). Catalysed by demethylmenaquinone methyltransferase / 2-methoxy-6-polyprenyl-1,4-benzoquinol methylase: ubiE.
D-Fructose 1,6-bisphosphate <=> Glycerone phosphate + D-Glyceraldehyde 3-phosphate (R01068, EC 4.1.2.13). Catalysed by fructose-bisphosphate aldolase, class I: fbaB (BN406_02625), fda (BN406_06665); fructose-bisphosphate aldolase, class II: fba (BN406_05800), cbbA (BN406_06464).
D-Glyceraldehyde 3-phosphate <=> Glycerone phosphate (R01015, EC 5.3.1.1). Catalysed by triosephosphate isomerase (TIM): tpiA1 (BN406_01170), tpiA (BN406_06677).
D-Glyceraldehyde 3-phosphate <=> 3-Phospho-D-glyceroyl phosphate. D-Glyceraldehyde 3-phosphate + Orthophosphate + NAD+ <=> 3-Phospho-D-glyceroyl phosphate + NADH + H+ (R01061, EC 1.2.1.12). Catalysed by glyceraldehyde 3-phosphate dehydrogenase (phosphorylating): gap (BN406_02621).
D-Glyceraldehyde 3-phosphate + D-Fructose 6-phosphate <=> D-Erythrose 4-phosphate + D-Xylulose 5-phosphate. D-Fructose 6-phosphate + D-Glyceraldehyde 3-phosphate <=> D-Erythrose 4-phosphate + D-Xylulose 5-phosphate (R01067, EC 2.2.1.1). Catalysed by transketolase: tkt2 (BN406_02419), cbbT (BN406_02620), BN406_04021, BN406_04022, cbbT (BN406_06463), BN406_06671, BN406_06672, cbbT (BN406_06679).
D-Glyceraldehyde 3-phosphate + Sedoheptulose 7-phosphate <=> D-Xylulose 5-phosphate + D-Ribose 5-phosphate. Sedoheptulose 7-phosphate + D-Glyceraldehyde 3-phosphate <=> D-Ribose 5-phosphate + D-Xylulose 5-phosphate (R01641, EC 2.2.1.1). Catalysed by transketolase: tkt2, cbbT, BN406_04021, BN406_04022, BN406_06671, BN406_06672.
D-Ribose 5-phosphate <=> 5-Phospho-alpha-D-ribose 1-diphosphate. ATP + D-Ribose 5-phosphate <=> AMP + 5-Phospho-alpha-D-ribose 1-diphosphate (R01049, EC 2.7.6.1). Catalysed by ribose-phosphate pyrophosphokinase: prs (BN406_02198).
D-Ribose 5-phosphate <=> D-Ribulose 5-phosphate (R01056, EC 5.3.1.6). Catalysed by ribose 5-phosphate isomerase A: rpiA (BN406_01590); ribose 5-phosphate isomerase B: BN406_06301.
D-Glyceraldehyde 3-phosphate + Sedoheptulose 7-phosphate <=> D-Erythrose 4-phosphate + D-Fructose 6-phosphate. Sedoheptulose 7-phosphate + D-Glyceraldehyde 3-phosphate <=> D-Erythrose 4-phosphate + D-Fructose 6-phosphate (R08575, EC 2.2.1.2). Catalysed by transaldolase: tal (BN406_02896), tal (BN406_06680).
D-Fructose 6-phosphate <=> D-Fructose 1,6-bisphosphate. D-Fructose 1,6-bisphosphate + H2O <=> D-Fructose 6-phosphate + Orthophosphate (R00762, EC 3.1.3.11). Catalysed by fructose-1,6-bisphosphatase I: cbbF (BN406_06461).
D-Fructose 6-phosphate <=> D-Fructose 1,6-bisphosphate. Diphosphate + D-Fructose 6-phosphate <=> Orthophosphate + D-Fructose 1,6-bisphosphate (R00764, EC 2.7.1.90). Catalysed by diphosphate-dependent phosphofructokinase: pfk (BN406_02014).
2-Oxoadipate <=> Glutaryl-CoA. 2-Oxoadipate + CoA + NAD+ <=> Glutaryl-CoA + CO2 + NADH + H+ (R01933, EC 1.2.1.-). Catalysed by dihydrolipoyl dehydrogenase: lpdA, lpdV, LPD2; 2-oxoglutarate dehydrogenase E2 component (dihydrolipoamide succinyltransferase): sucB, BN406_05114.
Glutaryl-CoA <=> Crotonoyl-CoA. Glutaryl-CoA + Electron-transferring flavoprotein <=> Crotonoyl-CoA + Reduced electron-transferring flavoprotein + CO2 (R02488, EC 1.3.8.6). Catalysed by glutaryl-CoA dehydrogenase: BN406_05811.
Indole <=> L-Tryptophan. L-Serine + Indole <=> L-Tryptophan + H2O (R00674, EC 4.2.1.20). Catalysed by tryptophan synthase alpha chain: trpA; tryptophan synthase beta chain: trpB.
L-Arginine <=> Urea + L-Ornithine. L-Arginine + H2O <=> L-Ornithine + Urea (R00551, EC 3.5.3.1). Catalysed by arginase: arcB (BN406_02859), BN406_04674.
L-Arginine <=> L-Citrulline. L-Arginine + H2O <=> L-Citrulline + Ammonia (R00552, EC 3.5.3.6). Catalysed by arginine deiminase: arcA1 (BN406_04163), arcA2 (BN406_04643).
L-Arginine <=> Agmatine. L-Arginine <=> Agmatine + CO2 (R00566, EC 4.1.1.19). Catalysed by arginine decarboxylase: BN406_04154.
Agmatine <=> Putrescine. Agmatine + H2O <=> Putrescine + Urea (R01157, EC 3.5.3.11). Catalysed by agmatinase: speB (BN406_00977).
Propanoyl-CoA <=> (S)-Methylmalonyl-CoA. ATP + Propanoyl-CoA + HCO3- <=> ADP + Orthophosphate + (S)-Methylmalonyl-CoA (R01859, EC 6.4.1.3). Catalysed by propionyl-CoA carboxylase alpha subunit: Pcca (BN406_05250); propionyl-CoA carboxylase beta subunit: PCCB (BN406_05251); acetyl-CoA/propionyl-CoA/long-chain acyl-CoA carboxylase, biotin carboxylase, biotin carboxyl carrier protein: bccA.
Prephenate <=> 3-(4-Hydroxyphenyl)pyruvate. Prephenate + NAD+ <=> 3-(4-Hydroxyphenyl)pyruvate + CO2 + NADH + H+ (R01728, EC 1.3.1.12). Catalysed by cyclohexadieny/prephenate dehydrogenase: tyrC.
Isocitrate <=> Oxalosuccinate. Isocitrate + NADP+ <=> Oxalosuccinate + NADPH + H+ (R01899, EC 1.1.1.42). Catalysed by isocitrate dehydrogenase: icd (BN406_01525).
Oxalosuccinate <=> 2-Oxoglutarate. Oxalosuccinate <=> 2-Oxoglutarate + CO2 (R00268, EC 1.1.1.42). Catalysed by isocitrate dehydrogenase: icd.
(S)-Malate <=> Fumarate. (S)-Malate <=> Fumarate + H2O (R01082, EC 4.2.1.2). Catalysed by fumarate hydratase, class II: fumC (BN406_01593).
D-Glucose 1-phosphate <=> alpha-D-Glucose 6-phosphate (R00959, EC 5.4.2.2). Catalysed by phosphoglucomutase: pgm (BN406_02703).
alpha-D-Glucose 6-phosphate <=> beta-D-Glucose 6-phosphate (R02739, EC 5.3.1.9). Catalysed by glucose-6-phosphate isomerase: pgi (BN406_00131); glucose-6-phosphate isomerase, archaeal: pgiA1 (BN406_02402), pgiA2 (BN406_05522).
beta-D-Glucose 6-phosphate <=> D-Glucono-1,5-lactone 6-phosphate. beta-D-Glucose 6-phosphate + NADP+ <=> D-Glucono-1,5-lactone 6-phosphate + NADPH + H+ (R02736, EC 1.1.1.363, 1.1.1.49). Catalysed by glucose-6-phosphate 1-dehydrogenase: zwf (BN406_00319).
D-Glucono-1,5-lactone 6-phosphate <=> 6-Phospho-D-gluconate. D-Glucono-1,5-lactone 6-phosphate + H2O <=> 6-Phospho-D-gluconate (R02035, EC 3.1.1.31). Catalysed by 6-phosphogluconolactonase: pgl (BN406_00318).
6-Phospho-D-gluconate <=> D-Ribulose 5-phosphate. 6-Phospho-D-gluconate + NADP+ <=> D-Ribulose 5-phosphate + CO2 + NADPH + H+ (R01528, EC 1.1.1.44). Catalysed by 6-phosphogluconate dehydrogenase: yqjI (BN406_01660).
6-Phospho-D-gluconate <=> D-Ribulose 5-phosphate. 6-Phospho-D-gluconate + NAD+ <=> D-Ribulose 5-phosphate + CO2 + NADH + H+ (R10221, EC 1.1.1.343). Catalysed by 6-phosphogluconate dehydrogenase: yqjI.
beta-D-Glucose 6-phosphate <=> D-Glucono-1,5-lactone 6-phosphate. beta-D-Glucose 6-phosphate + NAD+ <=> D-Glucono-1,5-lactone 6-phosphate + NADH + H+ (R10907, EC 1.1.1.363). Catalysed by glucose-6-phosphate 1-dehydrogenase: zwf.
alpha-D-Glucose 6-phosphate <=> beta-D-Fructose 6-phosphate (R02740, EC 5.3.1.9). Catalysed by glucose-6-phosphate isomerase: pgi; glucose-6-phosphate isomerase, archaeal: pgiA1, pgiA2.
alpha-D-Glucose 6-phosphate <=> D-Fructose 6-phosphate (R13199, EC 5.3.1.9). Catalysed by glucose-6-phosphate isomerase: pgi; glucose-6-phosphate isomerase, archaeal: pgiA1, pgiA2.
D-Glucose 1-phosphate <=> D-Glucose 6-phosphate (R08639, EC 5.4.2.2). Catalysed by phosphoglucomutase: pgm.
D-Glucose 6-phosphate <=> D-Glucose. ATP + D-Glucose <=> ADP + D-Glucose 6-phosphate (R00299, EC 2.7.1.2). Catalysed by glucokinase: glk (BN406_03292).
D-Glucono-1,5-lactone <=> D-Gluconic acid. D-Glucono-1,5-lactone + H2O <=> D-Gluconic acid (R01519, EC 3.1.1.17). Catalysed by gluconolactonase: BN406_04976, BN406_06225.
D-Gluconic acid <=> 6-Phospho-D-gluconate. ATP + D-Gluconic acid <=> ADP + 6-Phospho-D-gluconate (R01737, EC 2.7.1.12). Catalysed by gluconokinase: idnK (BN406_03904), gntK (BN406_05953).
D-Glucose <=> D-Glucono-1,5-lactone. D-Glucose + Ubiquinone <=> D-Glucono-1,5-lactone + Ubiquinol (R06620, EC 1.1.5.2). Catalysed by quinoprotein glucose dehydrogenase: gdh (BN406_00638).
D-Glucose 6-phosphate <=> D-Fructose 6-phosphate (R00771, EC 5.3.1.9). Catalysed by glucose-6-phosphate isomerase: pgi; glucose-6-phosphate isomerase, archaeal: pgiA1, pgiA2.
D-Glucose 6-phosphate <=> 1D-myo-Inositol 3-phosphate (R07324, EC 5.5.1.4). Catalysed by myo-inositol-1-phosphate synthase: BN406_06417.
1D-myo-Inositol 3-phosphate <=> myo-Inositol. 1D-myo-Inositol 3-phosphate + H2O <=> myo-Inositol + Orthophosphate (R01187, EC 3.1.3.25). Catalysed by myo-inositol-1(or 4)-monophosphatase: BN406_00464, suhB (BN406_02636), BN406_06310, BN406_06499, BN406_06508.
myo-Inositol <=> 2,4,6/3,5-Pentahydroxycyclohexanone. myo-Inositol + NAD+ <=> 2,4,6/3,5-Pentahydroxycyclohexanone + NADH + H+ (R01183, EC 1.1.1.18). Catalysed by myo-inositol 2-dehydrogenase / D-chiro-inositol 1-dehydrogenase: idhA (BN406_05481), idhA (BN406_06727), iolG1 (BN406_06786).
Starch <=> D-Glucose 1-phosphate. Starch + Orthophosphate <=> Amylose + D-Glucose 1-phosphate (R02111, EC 2.4.1.1). Catalysed by glycogen phosphorylase: glgP (BN406_02699).
Starch <=> Maltose + Dextrin. Starch <=> Dextrin + Maltose (R02112, EC 3.2.1.1). Catalysed by maltose alpha-D-glucosyltransferase / alpha-amylase: BN406_06557.
Maltodextrin <=> Maltose. Maltodextrin + H2O <=> Maltose (R11262, EC 3.2.1.1). Catalysed by maltose alpha-D-glucosyltransferase / alpha-amylase: BN406_06557.
L-Homoserine <=> O-Succinyl-L-homoserine. Succinyl-CoA + L-Homoserine <=> CoA + O-Succinyl-L-homoserine (R01777, EC 2.3.1.46). Catalysed by homoserine O-succinyltransferase/O-acetyltransferase: metA (BN406_02980).
O-Succinyl-L-homoserine <=> Succinate + L-Cystathionine. O-Succinyl-L-homoserine + L-Cysteine <=> L-Cystathionine + Succinate (R03260, EC 2.5.1.48). Catalysed by cystathionine gamma-synthase: metB (BN406_03211).
Succinate <=> Succinyl-CoA. ATP + Succinate + CoA <=> ADP + Orthophosphate + Succinyl-CoA (R00405, EC 6.2.1.5). Catalysed by succinyl-CoA synthetase alpha subunit: sucD (BN406_02910); succinyl-CoA synthetase beta subunit: sucC (BN406_02911).
Succinate <=> Fumarate. Quinone + Succinate <=> Hydroquinone + Fumarate (R02164, EC 1.3.5.1). Catalysed by succinate dehydrogenase flavoprotein subunit: sdhA (BN406_02926); succinate dehydrogenase iron-sulfur subunit: sdhB (BN406_02925); succinate dehydrogenase cytochrome b subunit: sdhC (BN406_02928); succinate dehydrogenase membrane anchor subunit: sdhD (BN406_02927).
L-Threonine <=> Glycine. L-Threonine <=> Glycine + Acetaldehyde (R00751, EC 4.1.2.48). Catalysed by threonine aldolase: BN406_02670.
L-Threonine <=> 2-Oxobutanoate. L-Threonine <=> 2-Oxobutanoate + Ammonia (R00996, EC 4.3.1.19). Catalysed by threonine dehydratase: ilvA, BN406_04018, tdcB, BN406_06242, BN406_06781.
Penicillin <=> Penicilloic acid. Penicillin + H2O <=> Penicilloic acid (R06363, EC 3.5.2.6). Catalysed by beta-lactamase class A: blaP (BN406_00637), BN406_02386, blaP (BN406_04841), BN406_04842.
Fe-coproporphyrin III <=> Coproporphyrin III. Fe-coproporphyrin III + 2 H+ <=> Coproporphyrin III + Fe2+ (R11329, EC 4.99.1.9). Catalysed by protoporphyrin/coproporphyrin ferrochelatase: hemH.
Aminofructose 6-phosphate <=> Iminoerythrose 4-phosphate. Aminofructose 6-phosphate + D-Ribose 5-phosphate <=> Iminoerythrose 4-phosphate + Sedoheptulose 7-phosphate (R06590, EC 2.2.1.1). Catalysed by transketolase: tkt2, cbbT, BN406_04021, BN406_04022, BN406_06671, BN406_06672.
AMP <=> ADP. ATP + AMP <=> 2 ADP (R00127, EC 2.7.4.3). Catalysed by adenylate kinase: adk (BN406_01108).
IMP <=> 1-(5'-Phosphoribosyl)-5-formamido-4-imidazolecarboxamide. IMP + H2O <=> 1-(5'-Phosphoribosyl)-5-formamido-4-imidazolecarboxamide (R01127, EC 3.5.4.10). Catalysed by phosphoribosylaminoimidazolecarboxamide formyltransferase / IMP cyclohydrolase: purH (BN406_03117).
IMP <=> Xanthosine 5'-phosphate. IMP + NAD+ + H2O <=> Xanthosine 5'-phosphate + NADH + H+ (R01130, EC 1.1.1.205). Catalysed by IMP dehydrogenase: guaB (BN406_00417).
Xanthosine 5'-phosphate <=> Xanthine. Xanthosine 5'-phosphate + Diphosphate <=> Xanthine + 5-Phospho-alpha-D-ribose 1-diphosphate (R02142, EC 2.4.2.22, 2.4.2.8). Catalysed by hypoxanthine phosphoribosyltransferase: hpt (BN406_02511); xanthine phosphoribosyltransferase: gpt (BN406_01376).
Xanthosine 5'-phosphate <=> Xanthosine. Xanthosine 5'-phosphate + H2O <=> Xanthosine + Orthophosphate (R02719, EC 3.1.3.5). Catalysed by 5'/3'-nucleotidase: surE (BN406_01264); 5'-nucleotidase / UDP-sugar diphosphatase: BN406_02660.
Xanthosine <=> Xanthine. Xanthosine + Orthophosphate <=> Xanthine + alpha-D-Ribose 1-phosphate (R02297, EC 2.4.2.1). Catalysed by purine-nucleoside phosphorylase: deoD (BN406_03263).
Sulfate <=> Adenylyl sulfate. ATP + Sulfate <=> Diphosphate + Adenylyl sulfate (R00529, EC 2.7.7.4). Catalysed by bifunctional enzyme CysN/CysC: nodQ (BN406_04266), nodQ (BN406_05924); sulfate adenylyltransferase subunit 1: cysN (BN406_00598); sulfate adenylyltransferase subunit 2: cysD (BN406_00599), nodP (BN406_04265), nodP (BN406_05925).
L-Asparagine <=> L-Aspartate. ATP + L-Aspartate + L-Glutamine + H2O <=> AMP + Diphosphate + L-Asparagine + L-Glutamate (R00578, EC 6.3.5.4). Catalysed by asparagine synthase (glutamine-hydrolysing): BN406_05340, asnO (BN406_06204).
N-Acetylornithine <=> L-Ornithine. N-Acetylornithine + H2O <=> Acetate + L-Ornithine (R00669, EC 3.5.1.16). Catalysed by acetylornithine deacetylase: BN406_00373, BN406_04754.
Ethanol <=> Acetaldehyde. Ethanol + NADP+ <=> Acetaldehyde + NADPH + H+ (R00746, EC 1.1.1.2). Catalysed by alcohol dehydrogenase (NADP+): adhC2 (BN406_02549).
Ethanol <=> Acetaldehyde. Ethanol + NAD+ <=> Acetaldehyde + NADH + H+ (R00754, EC 1.1.1.1). Catalysed by alcohol dehydrogenase: BN406_00627; S-(hydroxymethyl)glutathione dehydrogenase / alcohol dehydrogenase: adhI (BN406_01125), adhI (BN406_06487); alcohol dehydrogenase, propanol-preferring: BN406_00627, adhA1 (BN406_04098), adhA3 (BN406_04429).
5-Phosphoribosylamine <=> 5-Phospho-alpha-D-ribose 1-diphosphate. 5-Phosphoribosylamine + Diphosphate + L-Glutamate <=> L-Glutamine + 5-Phospho-alpha-D-ribose 1-diphosphate + H2O (R01072, EC 2.4.2.14). Catalysed by amidophosphoribosyltransferase: purF (BN406_00860).
L-Leucine <=> 4-Methyl-2-oxopentanoate. L-Leucine + 2-Oxoglutarate <=> 4-Methyl-2-oxopentanoate + L-Glutamate (R01090, EC 2.6.1.42). Catalysed by branched-chain amino acid aminotransferase: ilvE2, ilvE.
Butanoyl-CoA <=> Crotonoyl-CoA. Butanoyl-CoA + FAD <=> FADH2 + Crotonoyl-CoA (R01175, EC 1.3.8.7). Catalysed by acyl-CoA dehydrogenase: yngJ (BN406_02075).
alpha-D-Glucose <=> beta-D-Glucose (R01602, EC 5.1.3.3). Catalysed by aldose 1-epimerase: galM (BN406_02981), BN406_05048.
beta-D-Glucose <=> beta-D-Glucose 6-phosphate. ATP + beta-D-Glucose <=> ADP + beta-D-Glucose 6-phosphate (R01600, EC 2.7.1.2). Catalysed by glucokinase: glk.
Apo-[acyl-carrier protein] <=> Acyl-carrier protein. CoA + Apo-[acyl-carrier protein] <=> Adenosine 3',5'-bisphosphate + Acyl-carrier protein (R01625, EC 2.7.8.7). Catalysed by holo-[acyl-carrier protein] synthase: acpS (BN406_00805).
alpha-D-Glucose <=> alpha-D-Glucose 6-phosphate. ATP + alpha-D-Glucose <=> ADP + alpha-D-Glucose 6-phosphate (R01786, EC 2.7.1.2). Catalysed by glucokinase: glk.
(S)-3-Hydroxybutanoyl-CoA <=> Acetoacetyl-CoA. (S)-3-Hydroxybutanoyl-CoA + NAD+ <=> Acetoacetyl-CoA + NADH + H+ (R01975, EC 1.1.1.35). Catalysed by 3-hydroxyacyl-CoA dehydrogenase / enoyl-CoA hydratase / 3-hydroxybutyryl-CoA epimerase: fadB (BN406_00165).
N-Acetylornithine <=> N-Acetyl-L-glutamate 5-semialdehyde. N-Acetylornithine + 2-Oxoglutarate <=> N-Acetyl-L-glutamate 5-semialdehyde + L-Glutamate (R02283, EC 2.6.1.11). Catalysed by acetylornithine/N-succinyldiaminopimelate aminotransferase: argD (BN406_00150).
Prunasin <=> Mandelonitrile. Prunasin + H2O <=> Mandelonitrile + D-Glucose (R02558, EC 3.2.1.21). Catalysed by beta-glucosidase: BN406_02747.
(R,R)-Butane-2,3-diol <=> (R)-Acetoin. (R,R)-Butane-2,3-diol + NAD+ <=> (R)-Acetoin + NADH + H+ (R02946, EC 1.1.1.4). Catalysed by (R,R)-butanediol dehydrogenase / meso-butanediol dehydrogenase / diacetyl reductase: BN406_03635; meso-butanediol dehydrogenase / (S,S)-butanediol dehydrogenase / diacetyl reductase: BN406_06668.
Prunasin <=> Amygdalin. Prunasin + D-Glucose <=> Amygdalin + H2O (R02985, EC 3.2.1.21). Catalysed by beta-glucosidase: BN406_02747.
(S)-3-Hydroxybutanoyl-CoA <=> Crotonoyl-CoA. (S)-3-Hydroxybutanoyl-CoA <=> Crotonoyl-CoA + H2O (R03026, EC 4.2.1.150, 4.2.1.17). Catalysed by enoyl-CoA hydratase: fadB1 (BN406_03498); short-chain-enoyl-CoA hydratase: BN406_02105, BN406_03099, BN406_04504; 3-hydroxyacyl-CoA dehydrogenase / enoyl-CoA hydratase / 3-hydroxybutyryl-CoA epimerase: fadB.
(S)-2-Methylbutanoyl-CoA <=> 2-Methylbut-2-enoyl-CoA. (S)-2-Methylbutanoyl-CoA + Acceptor <=> 2-Methylbut-2-enoyl-CoA + Reduced acceptor (R03172, EC 1.3.8.7). Catalysed by acyl-CoA dehydrogenase: yngJ.
Links (S)-2-Methylbutanoyl-CoA and CoA. (S)-2-Methylbutanoyl-CoA + Enzyme N6-(dihydrolipoyl)lysine <=> CoA + [Dihydrolipoyllysine-residue (2-methylpropanoyl)transferase] S-(2-methylbutanoyl)dihydrolipoyllysine (R03174, EC 2.3.1.168). Catalysed by 2-oxoisovalerate dehydrogenase E2 component (dihydrolipoyl transacylase): bkdB (BN406_02791).
(S,S)-Butane-2,3-diol <=> (S)-Acetoin. (S,S)-Butane-2,3-diol + NAD+ <=> (S)-Acetoin + NADH + H+ (R03707, EC 1.1.1.76). Catalysed by meso-butanediol dehydrogenase / (S,S)-butanediol dehydrogenase / diacetyl reductase: BN406_06668; meso-butanediol dehydrogenase / (S,S)-butanediol dehydrogenase / diacetyl reductase: BN406_03595.
5-Phosphoribosylamine <=> 5'-Phosphoribosylglycinamide. ATP + 5-Phosphoribosylamine + Glycine <=> ADP + Orthophosphate + 5'-Phosphoribosylglycinamide (R04144, EC 6.3.4.13). Catalysed by phosphoribosylamine---glycine ligase: purD (BN406_00512).
5'-Phosphoribosylglycinamide <=> 5'-Phosphoribosyl-N-formylglycinamide. 10-Formyltetrahydrofolate + 5'-Phosphoribosylglycinamide <=> Tetrahydrofolate + 5'-Phosphoribosyl-N-formylglycinamide (R04325, EC 2.1.2.2). Catalysed by phosphoribosylglycinamide formyltransferase 1: purN (BN406_00917).
5'-Phosphoribosyl-N-formylglycinamide <=> 2-(Formamido)-N1-(5'-phosphoribosyl)acetamidine. ATP + 5'-Phosphoribosyl-N-formylglycinamide + L-Glutamine + H2O <=> ADP + Orthophosphate + 2-(Formamido)-N1-(5'-phosphoribosyl)acetamidine + L-Glutamate (R04463, EC 6.3.5.3). Catalysed by phosphoribosylformylglycinamidine synthase subunit PurS: BN406_01506; phosphoribosylformylglycinamidine synthase subunit PurQ / glutaminase: purQ; phosphoribosylformylglycinamidine synthase subunit PurL: purL (BN406_01511).
2-(Formamido)-N1-(5'-phosphoribosyl)acetamidine <=> Aminoimidazole ribotide. ATP + 2-(Formamido)-N1-(5'-phosphoribosyl)acetamidine <=> ADP + Orthophosphate + Aminoimidazole ribotide (R04208, EC 6.3.3.1). Catalysed by phosphoribosylformylglycinamidine cyclo-ligase: purM (BN406_00918).
Aminoimidazole ribotide <=> 5-Carboxyamino-1-(5-phospho-D-ribosyl)imidazole. ATP + Aminoimidazole ribotide + HCO3- <=> ADP + Orthophosphate + 5-Carboxyamino-1-(5-phospho-D-ribosyl)imidazole (R07404, EC 6.3.4.18). Catalysed by 5-(carboxyamino)imidazole ribonucleotide synthase: purK (BN406_02644).
5-Carboxyamino-1-(5-phospho-D-ribosyl)imidazole <=> 1-(5-Phospho-D-ribosyl)-5-amino-4-imidazolecarboxylate (R07405, EC 5.4.99.18). Catalysed by 5-(carboxyamino)imidazole ribonucleotide mutase: purE (BN406_02643).
1-(5-Phospho-D-ribosyl)-5-amino-4-imidazolecarboxylate <=> 1-(5'-Phosphoribosyl)-5-amino-4-(N-succinocarboxamide)-imidazole. ATP + 1-(5-Phospho-D-ribosyl)-5-amino-4-imidazolecarboxylate + L-Aspartate <=> ADP + Orthophosphate + 1-(5'-Phosphoribosyl)-5-amino-4-(N-succinocarboxamide)-imidazole (R04591, EC 6.3.2.6). Catalysed by phosphoribosylaminoimidazole-succinocarboxamide synthase: purC (BN406_01505).
1-(5'-Phosphoribosyl)-5-amino-4-(N-succinocarboxamide)-imidazole <=> 1-(5'-Phosphoribosyl)-5-amino-4-imidazolecarboxamide. 1-(5'-Phosphoribosyl)-5-amino-4-(N-succinocarboxamide)-imidazole <=> Fumarate + 1-(5'-Phosphoribosyl)-5-amino-4-imidazolecarboxamide (R04559, EC 4.3.2.2). Catalysed by adenylosuccinate lyase: purB (BN406_01500).
1-(5'-Phosphoribosyl)-5-amino-4-imidazolecarboxamide <=> 1-(5'-Phosphoribosyl)-5-formamido-4-imidazolecarboxamide. 10-Formyltetrahydrofolate + 1-(5'-Phosphoribosyl)-5-amino-4-imidazolecarboxamide <=> Tetrahydrofolate + 1-(5'-Phosphoribosyl)-5-formamido-4-imidazolecarboxamide (R04560, EC 2.1.2.3). Catalysed by phosphoribosylaminoimidazolecarboxamide formyltransferase / IMP cyclohydrolase: purH.
(2S,3S)-3-Hydroxy-2-methylbutanoyl-CoA <=> 2-Methylacetoacetyl-CoA. (2S,3S)-3-Hydroxy-2-methylbutanoyl-CoA + NAD+ <=> 2-Methylacetoacetyl-CoA + NADH + H+ (R04203, EC 1.1.1.35). Catalysed by 3-hydroxyacyl-CoA dehydrogenase / enoyl-CoA hydratase / 3-hydroxybutyryl-CoA epimerase: fadB.
(2S,3S)-3-Hydroxy-2-methylbutanoyl-CoA <=> 2-Methylbut-2-enoyl-CoA. (2S,3S)-3-Hydroxy-2-methylbutanoyl-CoA <=> 2-Methylbut-2-enoyl-CoA + H2O (R04204, EC 4.2.1.17). Catalysed by enoyl-CoA hydratase: fadB1; 3-hydroxyacyl-CoA dehydrogenase / enoyl-CoA hydratase / 3-hydroxybutyryl-CoA epimerase: fadB.
2-Octaprenyl-6-methoxy-1,4-benzoquinone <=> 2-Octaprenyl-3-methyl-6-methoxy-1,4-benzoquinone. 2-Octaprenyl-6-methoxy-1,4-benzoquinone + S-Adenosyl-L-methionine <=> 2-Octaprenyl-3-methyl-6-methoxy-1,4-benzoquinone + S-Adenosyl-L-homocysteine (R04990). Catalysed by demethylmenaquinone methyltransferase / 2-methoxy-6-polyprenyl-1,4-benzoquinol methylase: ubiE.
2-Octaprenyl-3-methyl-5-hydroxy-6-methoxy-1,4-benzoquinone <=> Ubiquinone-8. 2-Octaprenyl-3-methyl-5-hydroxy-6-methoxy-1,4-benzoquinone + S-Adenosyl-L-methionine <=> Ubiquinone-8 + S-Adenosyl-L-homocysteine (R05614, EC 2.1.1.64). Catalysed by 2-polyprenyl-6-hydroxyphenyl methylase / 3-demethylubiquinone-9 3-methyltransferase: ubiG.
dTDP-6-deoxy-beta-L-talose <=> dTDP-L-rhamnose (R10279, EC 5.1.3.25). Catalysed by dTDP-L-rhamnose 4-epimerase: BN406_06421.
meso-2,3-Butanediol <=> (S)-Acetoin. meso-2,3-Butanediol + NAD+ <=> (S)-Acetoin + NADH + H+ (R10504, EC 1.1.1.-). Catalysed by (R,R)-butanediol dehydrogenase / meso-butanediol dehydrogenase / diacetyl reductase: BN406_03635.
meso-2,3-Butanediol <=> (R)-Acetoin. meso-2,3-Butanediol + NAD+ <=> (R)-Acetoin + NADH + H+ (R10505, EC 1.1.1.-). Catalysed by meso-butanediol dehydrogenase / (S,S)-butanediol dehydrogenase / diacetyl reductase: BN406_06668; meso-butanediol dehydrogenase / (S,S)-butanediol dehydrogenase / diacetyl reductase: BN406_03595.
Very-long-chain acyl-CoA <=> Very-long-chain alpha-carboxyacyl-CoA. ATP + Very-long-chain acyl-CoA + HCO3- <=> ADP + Orthophosphate + Very-long-chain alpha-carboxyacyl-CoA (R13256, EC 6.4.1.-). Catalysed by acetyl-CoA/propionyl-CoA/long-chain acyl-CoA carboxylase, biotin carboxylase, biotin carboxyl carrier protein: bccA.
UDP-glucose <=> D-Glucose 1-phosphate. UTP + D-Glucose 1-phosphate <=> Diphosphate + UDP-glucose (R00289, EC 2.7.7.9). Catalysed by UTP--glucose-1-phosphate uridylyltransferase: exoN (BN406_02665), exoN (BN406_05584).
D-Fructose <=> D-Fructose 6-phosphate. ATP + D-Fructose <=> ADP + D-Fructose 6-phosphate (R00760, EC 2.7.1.4). Catalysed by fructokinase: frk (BN406_00130), mak (BN406_02839).
Sucrose <=> D-Fructose. Sucrose + H2O <=> D-Fructose + D-Glucose (R00801, EC 3.2.1.20). Catalysed by alpha-glucosidase: aglA1 (BN406_00314), aglA3 (BN406_02255).
UDP-glucose <=> alpha,alpha'-Trehalose 6-phosphate. UDP-glucose + alpha-D-Glucose 6-phosphate <=> UDP + alpha,alpha'-Trehalose 6-phosphate (R02737, EC 2.4.1.15). Catalysed by trehalose 6-phosphate synthase: otsA (BN406_04951).
Links UDP-glucose and UDP-6-sulfoquinovose. UDP-glucose + Sulfite <=> UDP-6-sulfoquinovose + H2O (R05775, EC 3.13.1.1). Catalysed by UDP-sulfoquinovose synthase: SQD1 (BN406_02602).
(S)-3-Methyl-2-oxopentanoic acid + Enzyme N6-(lipoyl)lysine <=> [Dihydrolipoyllysine-residue (2-methylpropanoyl)transferase] S-(2-methylbutanoyl)dihydrolipoyllysine + CO2 (R04225, EC 1.2.4.4). Catalysed by 2-oxoisovalerate dehydrogenase E1 component subunit alpha: bkdA1 (BN406_02789); 2-oxoisovalerate dehydrogenase E1 component subunit beta: bkdA2 (BN406_02790); 2-oxoisovalerate dehydrogenase E1 component: BN406_05113.
Prephytoene diphosphate <=> all-trans-Phytoene + Diphosphate (R07270, EC 2.5.1.32). Catalysed by 15-cis-phytoene synthase: crtB.
Enzyme N6-(dihydrolipoyl)lysine + NAD+ <=> Enzyme N6-(lipoyl)lysine + NADH + H+ (R07618, EC 1.8.1.4). Catalysed by dihydrolipoyl dehydrogenase: lpdA, lpdV, LPD2.

## Other genes on the map
hss (BN406_02658): homospermidine synthase [K00808; EC 2.5.1.44]
ppdK (BN406_00588): Pyruvate, phosphate dikinase [K01006; EC 2.7.9.1]
plsX (BN406_00957): glycerol-3-phosphate acyltransferase PlsX [K03621; EC 2.3.1.274]
BN406_04424: hypothetical protein [K24843]

## Modules complete in this genome
Valine/isoleucine biosynthesis, pyruvate => valine / 2-oxobutanoate => isoleucine (M00019)
Cysteine biosynthesis, serine => cysteine (M00021)
Shikimate pathway, phosphoenolpyruvate + erythrose-4P => chorismate (M00022)
Tryptophan biosynthesis, chorismate => tryptophan (M00023)
Phenylalanine biosynthesis, chorismate => phenylpyruvate => phenylalanine (M00024)
Histidine biosynthesis, PRPP => histidine (M00026)
Tyrosine biosynthesis, chorismate => arogenate => tyrosine (M00040)
Glyoxylate cycle (M00012)
Threonine biosynthesis, aspartate => homoserine => threonine (M00018)
Trehalose biosynthesis, D-glucose-1P => trehalose (M00565)
Leucine biosynthesis, 2-oxoisovalerate => 2-oxoisocaproate (M00432)
dTDP-L-Rha biosynthesis, Glc-1P => dTDP-L-Rha (M00793)

## Related pathways
Glycolysis / Gluconeogenesis; Citrate cycle (TCA cycle); Pentose phosphate pathway; Ascorbate and aldarate metabolism; Mycolic acid biosynthesis; Ubiquinone and other terpenoid-quinone biosynthesis; Arginine biosynthesis; Purine metabolism; Alanine, aspartate and glutamate metabolism; Glycine, serine and threonine metabolism; Monobactam biosynthesis; Cysteine and methionine metabolism; Valine, leucine and isoleucine degradation; Valine, leucine and isoleucine biosynthesis; Lysine biosynthesis; Carbapenem biosynthesis; Histidine metabolism; Tryptophan metabolism; Phenylalanine, tyrosine and tryptophan biosynthesis; Novobiocin biosynthesis; Phosphonate and phosphinate metabolism; Cyanoamino acid metabolism; Starch and sucrose metabolism; Streptomycin biosynthesis; Polyketide sugar unit biosynthesis; Acarbose and validamycin biosynthesis; Glycerophospholipid metabolism; Glyoxylate and dicarboxylate metabolism; Butanoate metabolism; Riboflavin metabolism; Pantothenate and CoA biosynthesis; Porphyrin metabolism; Terpenoid backbone biosynthesis; Carotenoid biosynthesis; Biosynthesis of various plant secondary metabolites
